A KEGG organism pathway
Organism: Arcobacter roscoffensis (Prokaryotes > Bacteria > Campylobacterota > Arcobacter)
The steps and any description are KEGG's general ones. This genome's genes are matched to them by orthology.

## Reaction sequence 1
1. Pyruvate => (S)-2-Acetolactate. (S)-2-Acetolactate + CO2 <=> 2 Pyruvate (R00226, EC 2.2.1.6). Catalysed by acetolactate synthase I/II/III large subunit: NJU99_08025, NJU99_14700; acetolactate synthase I/III small subunit: ilvN (NJU99_08020).
2. (S)-2-Acetolactate <=> 3-Hydroxy-3-methyl-2-oxobutanoic acid (R05071, EC 1.1.1.86). Catalysed by ketol-acid reductoisomerase: ilvC (NJU99_13250).
3. 3-Hydroxy-3-methyl-2-oxobutanoic acid => (R)-2,3-Dihydroxy-3-methylbutanoate. (R)-2,3-Dihydroxy-3-methylbutanoate + NADP+ <=> 3-Hydroxy-3-methyl-2-oxobutanoic acid + NADPH + H+ (R04440, EC 1.1.1.86). Catalysed by ketol-acid reductoisomerase: ilvC.
* Alternative to steps 2-3: (S)-2-Acetolactate => (R)-2,3-Dihydroxy-3-methylbutanoate. (R)-2,3-Dihydroxy-3-methylbutanoate + NADP+ <=> (S)-2-Acetolactate + NADPH + H+ (R04439, EC 1.1.1.86). Catalysed by ketol-acid reductoisomerase: ilvC.
4. (R)-2,3-Dihydroxy-3-methylbutanoate => 3-Methyl-2-oxobutanoic acid. (R)-2,3-Dihydroxy-3-methylbutanoate <=> 3-Methyl-2-oxobutanoic acid + H2O (R04441, EC 4.2.1.9). Catalysed by dihydroxy-acid dehydratase: ilvD (NJU99_13820).
5. 3-Methyl-2-oxobutanoic acid <=> L-Valine. L-Valine + 2-Oxoglutarate <=> 3-Methyl-2-oxobutanoic acid + L-Glutamate (R01214, EC 2.6.1.42). Catalysed by branched-chain amino acid aminotransferase: NJU99_00995.
6. New starting compound: 2-Oxobutanoate => (S)-2-Aceto-2-hydroxybutanoate. Pyruvate + 2-Oxobutanoate <=> (S)-2-Aceto-2-hydroxybutanoate + CO2 (R08648, EC 2.2.1.6). Catalysed by acetolactate synthase I/II/III large subunit: NJU99_08025, NJU99_14700; acetolactate synthase I/III small subunit: ilvN.
7. (S)-2-Aceto-2-hydroxybutanoate <=> (R)-3-Hydroxy-3-methyl-2-oxopentanoate (R05069, EC 1.1.1.86). Catalysed by ketol-acid reductoisomerase: ilvC.
8. (R)-3-Hydroxy-3-methyl-2-oxopentanoate => (R)-2,3-Dihydroxy-3-methylpentanoate. (R)-2,3-Dihydroxy-3-methylpentanoate + NADP+ <=> (R)-3-Hydroxy-3-methyl-2-oxopentanoate + NADPH + H+ (R05068, EC 1.1.1.86). Catalysed by ketol-acid reductoisomerase: ilvC.
9. (R)-2,3-Dihydroxy-3-methylpentanoate => (S)-3-Methyl-2-oxopentanoic acid. (R)-2,3-Dihydroxy-3-methylpentanoate <=> (S)-3-Methyl-2-oxopentanoic acid + H2O (R05070, EC 4.2.1.9). Catalysed by dihydroxy-acid dehydratase: ilvD.
10. (S)-3-Methyl-2-oxopentanoic acid <=> L-Isoleucine. L-Isoleucine + 2-Oxoglutarate <=> (S)-3-Methyl-2-oxopentanoic acid + L-Glutamate (R02199, EC 2.6.1.42). Catalysed by branched-chain amino acid aminotransferase: NJU99_00995.

## Reaction sequence 2
1. L-Aspartate => 4-Phospho-L-aspartate. ATP + L-Aspartate <=> ADP + 4-Phospho-L-aspartate (R00480, EC 2.7.2.4). Catalysed by aspartate kinase: NJU99_07895, NJU99_09820.
2. 4-Phospho-L-aspartate => L-Aspartate 4-semialdehyde. L-Aspartate 4-semialdehyde + Orthophosphate + NADP+ <=> 4-Phospho-L-aspartate + NADPH + H+ (R02291, EC 1.2.1.11). Catalysed by aspartate-semialdehyde dehydrogenase: NJU99_10355.
3. L-Aspartate 4-semialdehyde => (2S,4S)-4-Hydroxy-2,3,4,5-tetrahydrodipicolinate. L-Aspartate 4-semialdehyde + Pyruvate <=> (2S,4S)-4-Hydroxy-2,3,4,5-tetrahydrodipicolinate + H2O (R10147, EC 4.3.3.7). Catalysed by 4-hydroxy-tetrahydrodipicolinate synthase: dapA (NJU99_10135).
4. (2S,4S)-4-Hydroxy-2,3,4,5-tetrahydrodipicolinate => 2,3,4,5-Tetrahydrodipicolinate. 2,3,4,5-Tetrahydrodipicolinate + NAD+ + H2O <=> (2S,4S)-4-Hydroxy-2,3,4,5-tetrahydrodipicolinate + NADH + H+ (R04198, EC 1.17.1.8). Catalysed by 4-hydroxy-tetrahydrodipicolinate reductase: dapB (NJU99_01770). Alternatively: 2,3,4,5-Tetrahydrodipicolinate + NADP+ + H2O <=> (2S,4S)-4-Hydroxy-2,3,4,5-tetrahydrodipicolinate + NADPH + H+ (R04199, EC 1.17.1.8). Catalysed by 4-hydroxy-tetrahydrodipicolinate reductase: dapB.
5. 2,3,4,5-Tetrahydrodipicolinate => N-Succinyl-2-L-amino-6-oxoheptanedioate. Succinyl-CoA + 2,3,4,5-Tetrahydrodipicolinate + H2O <=> CoA + N-Succinyl-2-L-amino-6-oxoheptanedioate (R04365, EC 2.3.1.117). Catalysed by 2,3,4,5-tetrahydropyridine-2,6-dicarboxylate N-succinyltransferase: NJU99_06420.
6. N-Succinyl-2-L-amino-6-oxoheptanedioate => N-Succinyl-LL-2,6-diaminoheptanedioate. N-Succinyl-LL-2,6-diaminoheptanedioate + 2-Oxoglutarate <=> N-Succinyl-2-L-amino-6-oxoheptanedioate + L-Glutamate (R04475, EC 2.6.1.17). Catalysed by acetylornithine/N-succinyldiaminopimelate aminotransferase: NJU99_13090.
7. N-Succinyl-LL-2,6-diaminoheptanedioate => LL-2,6-Diaminoheptanedioate. N-Succinyl-LL-2,6-diaminoheptanedioate + H2O <=> Succinate + LL-2,6-Diaminoheptanedioate (R02734, EC 3.5.1.18). Catalysed by succinyl-diaminopimelate desuccinylase: dapE (NJU99_06900).
8. LL-2,6-Diaminoheptanedioate <=> meso-2,6-Diaminoheptanedioate (R02735, EC 5.1.1.7). Catalysed by diaminopimelate epimerase: dapF (NJU99_00860).
9. meso-2,6-Diaminoheptanedioate => L-Lysine. meso-2,6-Diaminoheptanedioate <=> L-Lysine + CO2 (R00451, EC 4.1.1.20). Catalysed by diaminopimelate decarboxylase: lysA (NJU99_01520).

## Reaction sequence 3 (genes listed for only part of it)
1. L-Aspartate => 4-Phospho-L-aspartate. Reaction R00480 (NJU99_07895, NJU99_09820), as in step 1 of reaction sequence 2.
2. 4-Phospho-L-aspartate => L-Aspartate 4-semialdehyde. Reaction R02291 (NJU99_10355), as in step 2 of reaction sequence 2.
3. L-Aspartate 4-semialdehyde => L-Homoserine. L-Homoserine + NAD+ <=> L-Aspartate 4-semialdehyde + NADH + H+ (R01773, EC 1.1.1.3). Catalysed by homoserine dehydrogenase: NJU99_00635. Alternatively: L-Homoserine + NADP+ <=> L-Aspartate 4-semialdehyde + NADPH + H+ (R01775, EC 1.1.1.3). Catalysed by homoserine dehydrogenase: NJU99_00635.
4. L-Homoserine => O-Succinyl-L-homoserine. Succinyl-CoA + L-Homoserine <=> CoA + O-Succinyl-L-homoserine (R01777, EC 2.3.1.46). Catalysed by homoserine O-acetyltransferase/O-succinyltransferase: NJU99_06715.
5. O-Succinyl-L-homoserine => L-Cystathionine. O-Succinyl-L-homoserine + L-Cysteine <=> L-Cystathionine + Succinate (R03260, EC 2.5.1.48). Catalysed by cystathionine gamma-synthase: NJU99_03920.
6. From the product of step 3: L-Homoserine => O-Phospho-L-homoserine. ATP + L-Homoserine <=> ADP + O-Phospho-L-homoserine (R01771, EC 2.7.1.39). Catalysed by homoserine kinase: thrB (NJU99_01905).
7. O-Phospho-L-homoserine => L-Cystathionine. Reaction R13363. No gene is listed for this step.
8. L-Cystathionine => L-Homocysteine. L-Cystathionine + H2O <=> L-Homocysteine + Ammonia + Pyruvate (R01286, EC 4.4.1.13). Catalysed by cysteine-S-conjugate beta-lyase: NJU99_03925; cysteine-S-conjugate beta-lyase: NJU99_12600.
9. L-Homocysteine => L-Methionine. 5-Methyltetrahydrofolate + L-Homocysteine <=> Tetrahydrofolate + L-Methionine (R00946, EC 2.1.1.13). Catalysed by 5-methyltetrahydrofolate--homocysteine methyltransferase: metH (NJU99_01010). Alternatively: 5-Methyltetrahydropteroyltri-L-glutamate + L-Homocysteine <=> Tetrahydropteroyltri-L-glutamate + L-Methionine (R04405, EC 2.1.1.14). Catalysed by 5-methyltetrahydropteroyltriglutamate--homocysteine methyltransferase: metE (NJU99_02080).

## Reaction sequence 4
1. 5-Phospho-alpha-D-ribose 1-diphosphate => 1-(5-Phospho-D-ribosyl)-ATP. 1-(5-Phospho-D-ribosyl)-ATP + Diphosphate <=> ATP + 5-Phospho-alpha-D-ribose 1-diphosphate (R01071, EC 2.4.2.17). Catalysed by ATP phosphoribosyltransferase: hisG (NJU99_02175).
2. 1-(5-Phospho-D-ribosyl)-ATP => Phosphoribosyl-AMP. 1-(5-Phospho-D-ribosyl)-ATP + H2O <=> Phosphoribosyl-AMP + Diphosphate (R04035, EC 3.6.1.31). Catalysed by phosphoribosyl-AMP cyclohydrolase / phosphoribosyl-ATP pyrophosphohydrolase: hisIE (NJU99_00980).
3. Phosphoribosyl-AMP => 5-(5-Phospho-D-ribosylaminoformimino)-1-(5-phosphoribosyl)-imidazole-4-carboxamide. Phosphoribosyl-AMP + H2O <=> 5-(5-Phospho-D-ribosylaminoformimino)-1-(5-phosphoribosyl)-imidazole-4-carboxamide (R04037, EC 3.5.4.19). Catalysed by phosphoribosyl-AMP cyclohydrolase / phosphoribosyl-ATP pyrophosphohydrolase: hisIE.
4. 5-(5-Phospho-D-ribosylaminoformimino)-1-(5-phosphoribosyl)-imidazole-4-carboxamide <=> N-(5'-Phospho-D-1'-ribulosylformimino)-5-amino-1-(5''-phospho-D-ribosyl)-4-imidazolecarboxamide (R04640, EC 5.3.1.16). Catalysed by phosphoribosylformimino-5-aminoimidazole carboxamide ribotide isomerase: hisA (NJU99_03205).
5. N-(5'-Phospho-D-1'-ribulosylformimino)-5-amino-1-(5''-phospho-D-ribosyl)-4-imidazolecarboxamide => D-erythro-1-(Imidazol-4-yl)glycerol 3-phosphate. N-(5'-Phospho-D-1'-ribulosylformimino)-5-amino-1-(5''-phospho-D-ribosyl)-4-imidazolecarboxamide + L-Glutamine <=> D-erythro-1-(Imidazol-4-yl)glycerol 3-phosphate + 1-(5'-Phosphoribosyl)-5-amino-4-imidazolecarboxamide + L-Glutamate (R04558, EC 4.3.2.10). Catalysed by imidazole glycerol-phosphate synthase subunit HisF: hisF (NJU99_00515); imidazole glycerol-phosphate synthase subunit HisH: hisH (NJU99_03215).
6. D-erythro-1-(Imidazol-4-yl)glycerol 3-phosphate => 3-(Imidazol-4-yl)-2-oxopropyl phosphate. D-erythro-1-(Imidazol-4-yl)glycerol 3-phosphate <=> 3-(Imidazol-4-yl)-2-oxopropyl phosphate + H2O (R03457, EC 4.2.1.19). Catalysed by imidazoleglycerol-phosphate dehydratase: hisB (NJU99_09335).
7. 3-(Imidazol-4-yl)-2-oxopropyl phosphate => L-Histidinol phosphate. L-Histidinol phosphate + 2-Oxoglutarate <=> 3-(Imidazol-4-yl)-2-oxopropyl phosphate + L-Glutamate (R03243, EC 2.6.1.9). Catalysed by histidinol-phosphate aminotransferase: hisC (NJU99_01530).
8. L-Histidinol phosphate => L-Histidinol. L-Histidinol phosphate + H2O <=> L-Histidinol + Orthophosphate (R03013, EC 3.1.3.15). Catalysed by histidinol-phosphatase (PHP family): NJU99_12485.
9. L-Histidinol => L-Histidinal. L-Histidinol + NAD+ <=> L-Histidinal + NADH + H+ (R03012, EC 1.1.1.23). Catalysed by histidinol dehydrogenase: hisD (NJU99_02645).
10. L-Histidinal => L-Histidine. L-Histidinal + H2O + NAD+ <=> L-Histidine + NADH + H+ (R01163, EC 1.1.1.23). Catalysed by histidinol dehydrogenase: hisD.

## Reaction sequence 5
1. Phosphoenolpyruvate + D-Erythrose 4-phosphate => 2-Dehydro-3-deoxy-D-arabino-heptonate 7-phosphate. Phosphoenolpyruvate + D-Erythrose 4-phosphate + H2O <=> 2-Dehydro-3-deoxy-D-arabino-heptonate 7-phosphate + Orthophosphate (R01826, EC 2.5.1.54). Catalysed by 3-deoxy-7-phosphoheptulonate synthase: NJU99_13455.
2. 2-Dehydro-3-deoxy-D-arabino-heptonate 7-phosphate => 3-Dehydroquinate. 2-Dehydro-3-deoxy-D-arabino-heptonate 7-phosphate <=> 3-Dehydroquinate + Orthophosphate (R03083, EC 4.2.3.4). Catalysed by 3-dehydroquinate synthase: aroB (NJU99_06850).
3. 3-Dehydroquinate => 3-Dehydroshikimate. 3-Dehydroquinate <=> 3-Dehydroshikimate + H2O (R03084, EC 4.2.1.10). Catalysed by 3-dehydroquinate dehydratase II: aroQ (NJU99_03270).
4. 3-Dehydroshikimate => Shikimate. Shikimate + NADP+ <=> 3-Dehydroshikimate + NADPH + H+ (R02413, EC 1.1.1.25). Catalysed by shikimate dehydrogenase: NJU99_08300.
5. Shikimate => Shikimate 3-phosphate. ATP + Shikimate <=> ADP + Shikimate 3-phosphate (R02412, EC 2.7.1.71). Catalysed by shikimate kinase: NJU99_02640.
6. Shikimate 3-phosphate => 5-O-(1-Carboxyvinyl)-3-phosphoshikimate. Phosphoenolpyruvate + Shikimate 3-phosphate <=> Orthophosphate + 5-O-(1-Carboxyvinyl)-3-phosphoshikimate (R03460, EC 2.5.1.19). Catalysed by 3-phosphoshikimate 1-carboxyvinyltransferase: aroA (NJU99_01955).
7. 5-O-(1-Carboxyvinyl)-3-phosphoshikimate => Chorismate. 5-O-(1-Carboxyvinyl)-3-phosphoshikimate <=> Chorismate + Orthophosphate (R01714, EC 4.2.3.5). Catalysed by chorismate synthase: aroC (NJU99_11315).

## Reaction sequence 6
1. Glycerone phosphate <=> D-Glyceraldehyde 3-phosphate. D-Glyceraldehyde 3-phosphate <=> Glycerone phosphate (R01015, EC 5.3.1.1). Catalysed by triosephosphate isomerase (TIM): NJU99_01510.
2. D-Glyceraldehyde 3-phosphate <=> 3-Phospho-D-glyceroyl phosphate. D-Glyceraldehyde 3-phosphate + Orthophosphate + NAD+ <=> 3-Phospho-D-glyceroyl phosphate + NADH + H+ (R01061, EC 1.2.1.12, 1.2.1.59). Catalysed by glyceraldehyde 3-phosphate dehydrogenase (phosphorylating): gap (NJU99_01500); glyceraldehyde-3-phosphate dehydrogenase (NAD(P)+) (phosphorylating): NJU99_00880. Alternatively: D-Glyceraldehyde 3-phosphate + Orthophosphate + NADP+ <=> 3-Phospho-D-glyceroyl phosphate + NADPH + H+ (R01063, EC 1.2.1.59). Catalysed by glyceraldehyde-3-phosphate dehydrogenase (NAD(P)+) (phosphorylating): NJU99_00880.
3. 3-Phospho-D-glyceroyl phosphate <=> 3-Phospho-D-glycerate. ATP + 3-Phospho-D-glycerate <=> ADP + 3-Phospho-D-glyceroyl phosphate (R01512, EC 2.7.2.3). Catalysed by phosphoglycerate kinase: NJU99_01505.
4. 3-Phospho-D-glycerate <=> 2-Phospho-D-glycerate. 2-Phospho-D-glycerate <=> 3-Phospho-D-glycerate (R01518, EC 5.4.2.12). Catalysed by 2,3-bisphosphoglycerate-independent phosphoglycerate mutase: gpmI (NJU99_12465).
5. 2-Phospho-D-glycerate <=> Phosphoenolpyruvate. 2-Phospho-D-glycerate <=> Phosphoenolpyruvate + H2O (R00658, EC 4.2.1.11). Catalysed by enolase 1/2/3: eno (NJU99_14230).
6. Phosphoenolpyruvate => Pyruvate. ATP + Pyruvate <=> ADP + Phosphoenolpyruvate (R00200, EC 2.7.1.40). Catalysed by pyruvate kinase: pyk (NJU99_13105).

## Reaction sequence 7
1. Chorismate => Anthranilate. Chorismate + Ammonia <=> Anthranilate + Pyruvate + H2O (R00985, EC 4.1.3.27). Catalysed by anthranilate synthase component I: NJU99_04265; anthranilate synthase component II: NJU99_12570. Alternatively: Chorismate + L-Glutamine <=> Anthranilate + Pyruvate + L-Glutamate (R00986, EC 4.1.3.27). Catalysed by anthranilate synthase component I: NJU99_04265; anthranilate synthase component II: NJU99_12570.
2. Anthranilate => N-(5-Phospho-D-ribosyl)anthranilate. N-(5-Phospho-D-ribosyl)anthranilate + Diphosphate <=> Anthranilate + 5-Phospho-alpha-D-ribose 1-diphosphate (R01073, EC 2.4.2.18). Catalysed by anthranilate phosphoribosyltransferase: trpD (NJU99_07635).
3. N-(5-Phospho-D-ribosyl)anthranilate <=> 1-(2-Carboxyphenylamino)-1-deoxy-D-ribulose 5-phosphate (R03509, EC 5.3.1.24). Catalysed by phosphoribosylanthranilate isomerase: NJU99_10210.
4. 1-(2-Carboxyphenylamino)-1-deoxy-D-ribulose 5-phosphate => Indoleglycerol phosphate. 1-(2-Carboxyphenylamino)-1-deoxy-D-ribulose 5-phosphate <=> Indoleglycerol phosphate + CO2 + H2O (R03508, EC 4.1.1.48). Catalysed by indole-3-glycerol phosphate synthase: trpC (NJU99_10160).
5. Indoleglycerol phosphate => L-Tryptophan. L-Serine + Indoleglycerol phosphate <=> L-Tryptophan + D-Glyceraldehyde 3-phosphate + H2O (R02722, EC 4.2.1.20). Catalysed by tryptophan synthase alpha chain: trpA (NJU99_11775); tryptophan synthase beta chain: trpB (NJU99_04495), trpB (NJU99_07565).

## Reaction sequence 8
1. L-Glutamate => N-Acetyl-L-glutamate. Acetyl-CoA + L-Glutamate <=> CoA + N-Acetyl-L-glutamate (R00259, EC 2.3.1.1). Catalysed by amino-acid N-acetyltransferase: NJU99_09310; glutamate N-acetyltransferase / amino-acid N-acetyltransferase: argJ (NJU99_10370).
2. N-Acetyl-L-glutamate => N-Acetyl-L-glutamate 5-phosphate. ATP + N-Acetyl-L-glutamate <=> ADP + N-Acetyl-L-glutamate 5-phosphate (R02649, EC 2.7.2.8). Catalysed by acetylglutamate kinase: argB (NJU99_02050).
3. N-Acetyl-L-glutamate 5-phosphate => N-Acetyl-L-glutamate 5-semialdehyde. N-Acetyl-L-glutamate 5-semialdehyde + Orthophosphate + NADP+ <=> N-Acetyl-L-glutamate 5-phosphate + NADPH + H+ (R03443, EC 1.2.1.38). Catalysed by N-acetyl-gamma-glutamyl-phosphate reductase: argC (NJU99_04145).
4. N-Acetyl-L-glutamate 5-semialdehyde => N-Acetylornithine. N-Acetylornithine + 2-Oxoglutarate <=> N-Acetyl-L-glutamate 5-semialdehyde + L-Glutamate (R02283, EC 2.6.1.11). Catalysed by acetylornithine/N-succinyldiaminopimelate aminotransferase: NJU99_13090.
5. N-Acetylornithine => L-Ornithine. N-Acetylornithine + L-Glutamate <=> L-Ornithine + N-Acetyl-L-glutamate (R02282, EC 2.3.1.35). Catalysed by glutamate N-acetyltransferase / amino-acid N-acetyltransferase: argJ.

## Reaction sequence 9
1. D-Fructose 6-phosphate + D-Glyceraldehyde 3-phosphate <=> D-Erythrose 4-phosphate + D-Xylulose 5-phosphate (R01067, EC 2.2.1.1). Catalysed by transketolase: tkt (NJU99_13735), NJU99_14165.
2. D-Erythrose 4-phosphate + D-Fructose 6-phosphate <=> Sedoheptulose 7-phosphate + D-Glyceraldehyde 3-phosphate. Sedoheptulose 7-phosphate + D-Glyceraldehyde 3-phosphate <=> D-Erythrose 4-phosphate + D-Fructose 6-phosphate (R08575, EC 2.2.1.2). Catalysed by transaldolase: NJU99_13460.
3. Sedoheptulose 7-phosphate + D-Glyceraldehyde 3-phosphate <=> D-Ribose 5-phosphate + D-Xylulose 5-phosphate (R01641, EC 2.2.1.1). Catalysed by transketolase: tkt, NJU99_14165.
4. D-Xylulose 5-phosphate <=> D-Ribulose 5-phosphate. D-Ribulose 5-phosphate <=> D-Xylulose 5-phosphate (R01529, EC 5.1.3.1). Catalysed by ribulose-phosphate 3-epimerase: rpe (NJU99_10215).
5. D-Ribulose 5-phosphate <=> D-Ribose 5-phosphate. D-Ribose 5-phosphate <=> D-Ribulose 5-phosphate (R01056, EC 5.3.1.6). Catalysed by ribose 5-phosphate isomerase B: rpiB (NJU99_04185).

## Reaction sequence 10
1. Oxaloacetate + Acetyl-CoA => Citrate. Citrate + CoA <=> Acetyl-CoA + H2O + Oxaloacetate (R00351, EC 2.3.3.1, 2.3.3.5). Catalysed by citrate synthase: NJU99_12630; 2-methylcitrate synthase: NJU99_12930.
2. Citrate => Isocitrate. Citrate <=> cis-Aconitate + H2O (R01325, EC 4.2.1.3). Catalysed by aconitate hydratase 2 / 2-methylisocitrate dehydratase: NJU99_06215; aconitate hydratase A / 2-methylisocitrate dehydratase: acnA (NJU99_09445). Then: Isocitrate <=> cis-Aconitate + H2O (R01900, EC 4.2.1.3). Catalysed by aconitate hydratase 2 / 2-methylisocitrate dehydratase: NJU99_06215; aconitate hydratase A / 2-methylisocitrate dehydratase: acnA. Alternatively: Citrate <=> Isocitrate (R01324, EC 4.2.1.3). Catalysed by aconitate hydratase 2 / 2-methylisocitrate dehydratase: NJU99_06215; aconitate hydratase A / 2-methylisocitrate dehydratase: acnA.
3. Isocitrate => 2-Oxoglutarate. Isocitrate + NADP+ <=> Oxalosuccinate + NADPH + H+ (R01899, EC 1.1.1.42). Catalysed by isocitrate dehydrogenase: NJU99_09130. Then: Oxalosuccinate <=> 2-Oxoglutarate + CO2 (R00268, EC 1.1.1.42). Catalysed by isocitrate dehydrogenase: NJU99_09130. Alternatively: Isocitrate + NADP+ <=> 2-Oxoglutarate + CO2 + NADPH + H+ (R00267, EC 1.1.1.42). Catalysed by isocitrate dehydrogenase: NJU99_09130.

## Reaction sequence 11
1. L-Glutamate => L-Glutamyl 5-phosphate. ATP + L-Glutamate <=> ADP + L-Glutamyl 5-phosphate (R00239, EC 2.7.2.11). Catalysed by glutamate 5-kinase: proB (NJU99_11270).
2. L-Glutamyl 5-phosphate => L-Glutamate 5-semialdehyde. L-Glutamate 5-semialdehyde + Orthophosphate + NADP+ <=> L-Glutamyl 5-phosphate + NADPH + H+ (R03313, EC 1.2.1.41). Catalysed by glutamate-5-semialdehyde dehydrogenase: NJU99_00220.
3. L-Glutamate 5-semialdehyde => (S)-1-Pyrroline-5-carboxylate. L-Glutamate 5-semialdehyde <=> (S)-1-Pyrroline-5-carboxylate + H2O (R03314). Non-enzymatic.
4. (S)-1-Pyrroline-5-carboxylate => L-Proline. L-Proline + NADP+ <=> (S)-1-Pyrroline-5-carboxylate + NADPH + H+ (R01251, EC 1.5.1.2). Catalysed by pyrroline-5-carboxylate reductase: NJU99_03670.

## Reaction sequence 12
1. Carbamoyl phosphate + L-Ornithine => L-Citrulline. Carbamoyl phosphate + L-Ornithine <=> Orthophosphate + L-Citrulline (R01398, EC 2.1.3.3). Catalysed by ornithine carbamoyltransferase: argF (NJU99_07705).
2. L-Citrulline + L-Aspartate => N-(L-Arginino)succinate. ATP + L-Citrulline + L-Aspartate <=> AMP + Diphosphate + N-(L-Arginino)succinate (R01954, EC 6.3.4.5). Catalysed by argininosuccinate synthase: NJU99_07625.
3. N-(L-Arginino)succinate => L-Arginine + Fumarate. N-(L-Arginino)succinate <=> Fumarate + L-Arginine (R01086, EC 4.3.2.1). Catalysed by argininosuccinate lyase: argH (NJU99_04125).

## Reaction sequence 13
1. L-Serine => O-Acetyl-L-serine. L-Serine + Acetyl-CoA <=> O-Acetyl-L-serine + CoA (R00586, EC 2.3.1.30). Catalysed by serine O-acetyltransferase: cysE (NJU99_09415).
2. O-Acetyl-L-serine + Hydrogen sulfide => L-Cysteine. O-Acetyl-L-serine + Hydrogen sulfide <=> L-Cysteine + Acetate (R00897, EC 2.5.1.47). Catalysed by cysteine synthase: cysK (NJU99_14795).

## Reaction sequence 14
1. Chorismate <=> Prephenate (R01715, EC 5.4.99.5). Catalysed by chorismate mutase / prephenate dehydratase: pheA (NJU99_01525).
2. Prephenate => 3-(4-Hydroxyphenyl)pyruvate. Prephenate + NAD+ <=> 3-(4-Hydroxyphenyl)pyruvate + CO2 + NADH + H+ (R01728, EC 1.3.1.12). Catalysed by prephenate dehydrogenase: NJU99_07875.
3. 3-(4-Hydroxyphenyl)pyruvate => L-Tyrosine. L-Tyrosine + 2-Oxoglutarate <=> 3-(4-Hydroxyphenyl)pyruvate + L-Glutamate (R00734, EC 2.6.1.1, 2.6.1.9). Catalysed by aspartate aminotransferase: NJU99_09765; histidinol-phosphate aminotransferase: hisC.

## Reaction sequence 15 (genes listed for only part of it)
1. Pyruvate => (R)-2-Methylmalate. Reaction R07399. No gene is listed for this step.
2. (R)-2-Methylmalate => 2-Methylmaleate. (R)-2-Methylmalate <=> 2-Methylmaleate + H2O (R03896, EC 4.2.1.35). Catalysed by 3-isopropylmalate/(R)-2-methylmalate dehydratase large subunit: NJU99_01235; 3-isopropylmalate/(R)-2-methylmalate dehydratase small subunit: NJU99_06545.
3. 2-Methylmaleate => D-erythro-3-Methylmalate. 2-Methylmaleate + H2O <=> D-erythro-3-Methylmalate (R03898, EC 4.2.1.35). Catalysed by 3-isopropylmalate/(R)-2-methylmalate dehydratase large subunit: NJU99_01235; 3-isopropylmalate/(R)-2-methylmalate dehydratase small subunit: NJU99_06545.
4. D-erythro-3-Methylmalate => 2-Oxobutanoate. 2-Oxobutanoate + CO2 + NADH + H+ <=> D-erythro-3-Methylmalate + NAD+ (R00994, EC 1.1.1.85). Catalysed by 3-isopropylmalate dehydrogenase: leuB (NJU99_01570), leuB (NJU99_06550).

## Reaction sequence 16 (genes listed for only part of it)
1. 3-Phospho-D-glycerate <=> 3-Phosphonooxypyruvate. 3-Phospho-D-glycerate + NAD+ <=> 3-Phosphonooxypyruvate + NADH + H+ (R01513, EC 1.1.1.95). Catalysed by D-3-phosphoglycerate dehydrogenase / 2-oxoglutarate reductase: serA (NJU99_01940).
2. 3-Phosphonooxypyruvate <=> O-Phospho-L-serine. Reaction R04173. No gene is listed for this step.
3. O-Phospho-L-serine => L-Serine. O-Phospho-L-serine + H2O <=> L-Serine + Orthophosphate (R00582, EC 3.1.3.3). Catalysed by phosphoserine phosphatase: serB (NJU99_13465).

## Further reactions
* L-Threonine => 2-Oxobutanoate. L-Threonine <=> 2-Oxobutanoate + Ammonia (R00996, EC 4.3.1.19). Catalysed by threonine dehydratase: ilvA (NJU99_02075).
* L-Methionine => S-Adenosyl-L-methionine. Orthophosphate + Diphosphate + S-Adenosyl-L-methionine <=> ATP + L-Methionine + H2O (R00177, EC 2.5.1.6). Catalysed by S-adenosylmethionine synthetase: metK (NJU99_03020).
* S-Ribosyl-L-homocysteine => L-Homocysteine. S-Ribosyl-L-homocysteine <=> (S)-4,5-Dihydroxypentane-2,3-dione + L-Homocysteine (R01291, EC 4.4.1.21). Catalysed by S-ribosylhomocysteine lyase: luxS (NJU99_01075).
* O-Phospho-L-homoserine => L-Threonine. O-Phospho-L-homoserine + H2O <=> L-Threonine + Orthophosphate (R01466, EC 4.2.3.1). Catalysed by threonine synthase: thrC (NJU99_02045).
* D-Fructose 1,6-bisphosphate <=> D-Glyceraldehyde 3-phosphate. D-Fructose 1,6-bisphosphate <=> Glycerone phosphate + D-Glyceraldehyde 3-phosphate (R01068, EC 4.1.2.13). Catalysed by fructose-bisphosphate aldolase, class II: fbaA (NJU99_02485).
* Prephenate => Phenylpyruvate. Prephenate <=> Phenylpyruvate + H2O + CO2 (R01373, EC 4.2.1.51). Catalysed by prephenate dehydratase: NJU99_01565; chorismate mutase / prephenate dehydratase: pheA.
* Phenylpyruvate => L-Phenylalanine. L-Phenylalanine + 2-Oxoglutarate <=> Phenylpyruvate + L-Glutamate (R00694, EC 2.6.1.1, 2.6.1.9). Catalysed by aspartate aminotransferase: NJU99_09765; histidinol-phosphate aminotransferase: hisC.
* L-Arogenate => L-Phenylalanine. L-Arogenate <=> L-Phenylalanine + H2O + CO2 (R00691, EC 4.2.1.51). Catalysed by prephenate dehydratase: NJU99_01565; chorismate mutase / prephenate dehydratase: pheA.
* D-Ribose 5-phosphate => 5-Phospho-alpha-D-ribose 1-diphosphate. ATP + D-Ribose 5-phosphate <=> AMP + 5-Phospho-alpha-D-ribose 1-diphosphate (R01049, EC 2.7.6.1). Catalysed by ribose-phosphate pyrophosphokinase: NJU99_03245.
* L-Aspartate 4-semialdehyde => L-2,4-Diaminobutanoate. L-Glutamate + L-Aspartate 4-semialdehyde <=> 2-Oxoglutarate + L-2,4-Diaminobutanoate (R06977, EC 2.6.1.76). Catalysed by diaminobutyrate-2-oxoglutarate transaminase: NJU99_05350, ectB (NJU99_09840).
* Pyruvate => Oxaloacetate. ATP + Pyruvate + HCO3- <=> ADP + Orthophosphate + Oxaloacetate (R00344, EC 6.4.1.1). Catalysed by pyruvate carboxylase subunit B: NJU99_07795.
* 3-Methyl-2-oxobutanoic acid => alpha-Isopropylmalate. alpha-Isopropylmalate + CoA <=> Acetyl-CoA + 3-Methyl-2-oxobutanoic acid + H2O (R01213, EC 2.3.3.13). Catalysed by 2-isopropylmalate synthase: NJU99_03095.
* alpha-Isopropylmalate => (2R,3S)-3-Isopropylmalate. (2R,3S)-3-Isopropylmalate <=> alpha-Isopropylmalate (R10170, EC 4.2.1.33). Catalysed by 3-isopropylmalate/(R)-2-methylmalate dehydratase large subunit: NJU99_01235; 3-isopropylmalate/(R)-2-methylmalate dehydratase small subunit: NJU99_06545.
* (2R,3S)-3-Isopropylmalate => 4-Methyl-2-oxopentanoate. (2R,3S)-3-Isopropylmalate + NAD+ <=> 4-Methyl-2-oxopentanoate + CO2 + NADH + H+ (R10052, EC 1.1.1.85). Catalysed by 3-isopropylmalate dehydrogenase: leuB.
* L-Aspartate <=> Oxaloacetate. L-Aspartate + 2-Oxoglutarate <=> Oxaloacetate + L-Glutamate (R00355, EC 2.6.1.1). Catalysed by aspartate aminotransferase: NJU99_09765.
* L-Aspartate => L-Asparagine. ATP + L-Aspartate + L-Glutamine + H2O <=> AMP + Diphosphate + L-Asparagine + L-Glutamate (R00578, EC 6.3.5.4). Catalysed by asparagine synthase (glutamine-hydrolysing): asnB (NJU99_00445).
* L-Glutamate => L-Glutamine. ATP + L-Glutamate + Ammonia <=> ADP + Orthophosphate + L-Glutamine (R00253, EC 6.3.1.2). Catalysed by glutamine synthetase: glnA (NJU99_12480).
* L-Glutamine => L-Glutamate. 2 L-Glutamate + NADP+ <=> L-Glutamine + 2-Oxoglutarate + NADPH + H+ (R00114, EC 1.4.1.13). Catalysed by glutamate synthase (NADPH) large chain: gltB (NJU99_10465); glutamate synthase (NADPH) small chain: NJU99_10460.
* Glycine <=> L-Serine. 5,10-Methylenetetrahydrofolate + Glycine + H2O <=> Tetrahydrofolate + L-Serine (R00945, EC 2.1.2.1). Catalysed by glycine hydroxymethyltransferase: NJU99_04275, NJU99_05975.
* L-Serine => Pyruvate. L-Serine <=> Pyruvate + Ammonia (R00220, EC 4.3.1.17, 4.3.1.19). Catalysed by L-serine dehydratase: NJU99_02360; threonine dehydratase: ilvA.
* (S)-1-Pyrroline-5-carboxylate => L-Proline. L-Proline + NAD+ <=> (S)-1-Pyrroline-5-carboxylate + NADH + H+ (R01248, EC 1.5.1.2). Catalysed by pyrroline-5-carboxylate reductase: NJU99_03670.
* O-Phospho-L-serine => L-Cysteine. O-Phospho-L-serine + Hydrogen sulfide <=> L-Cysteine + Orthophosphate (R07274, EC 2.5.1.47). Catalysed by cysteine synthase: cysK.
* L-Histidinol => L-Histidine. L-Histidinol + 2 NAD+ + H2O <=> L-Histidine + 2 NADH + 2 H+ (R01158, EC 1.1.1.23). Catalysed by histidinol dehydrogenase: hisD.
* L-Leucine <=> 4-Methyl-2-oxopentanoate. L-Leucine + 2-Oxoglutarate <=> 4-Methyl-2-oxopentanoate + L-Glutamate (R01090, EC 2.6.1.42). Catalysed by branched-chain amino acid aminotransferase: NJU99_00995.

The pathway described above: Biosynthesis of amino acids - Arcobacter roscoffensis
KEGG pathway aros01230
Class: Pathway map

This map presents a modular architecture of the biosynthesis pathways of twenty amino acids, which may be viewed as consisting of the core part and its extensions. The core part is the KEGG module for conversion of three-carbon compounds from glyceraldehyde-3P to pyruvate, together with the pathways around serine and glycine. This KEGG module is the most conserved one in the KEGG MODULE database and is found in almost all the completely sequenced genomes. The extensions are the pathways containing the reaction modules RM001, RM033, RM032, and RM002 for biosynthesis of branched-chain amino acids (left) and basic amino acids (bottom), and the pathways for biosynthesis of histidine and aromatic amino acids (top right). It is interesting to note that the so-called essential amino acids that cannot be synthesized in human and other organisms generally appear in these extensions. Furthermore, the bottom extension of basic amino acids appears to be most divergent containing multiple pathways for lysine biosynthesis and multiple gene sets for arginine biosynthesis.

## Modules complete in this genome
* Valine/isoleucine biosynthesis, pyruvate => valine / 2-oxobutanoate => isoleucine (M00019)
* Cysteine biosynthesis, serine => cysteine (M00021)
* Shikimate pathway, phosphoenolpyruvate + erythrose-4P => chorismate (M00022)
* Tryptophan biosynthesis, chorismate => tryptophan (M00023)
* Histidine biosynthesis, PRPP => histidine (M00026)
* Ornithine biosynthesis, glutamate => ornithine (M00028)
* Ectoine biosynthesis, aspartate => ectoine (M00033)
* Citrate cycle, first carbon oxidation, oxaloacetate => 2-oxoglutarate (M00010)
* Glycolysis, core module involving three-carbon compounds (M00002)
* PRPP biosynthesis, ribose-5P => PRPP (M00005)
* Pentose phosphate pathway, non-oxidative phase, fructose-6P => ribose-5P (M00007)
* Proline biosynthesis, glutamate => proline (M00015)
* Lysine biosynthesis, succinyl-DAP pathway, aspartate => lysine (M00016)
* Methionine biosynthesis, aspartate => homoserine => methionine (M00017)
* Threonine biosynthesis, aspartate => homoserine => threonine (M00018)
* Isoleucine biosynthesis, threonine => 2-oxobutanoate => isoleucine (M00570)
* Leucine biosynthesis, 2-oxoisovalerate => 2-oxoisocaproate (M00432)
* Arginine biosynthesis, ornithine => arginine (M00844)
